L-Ndelta-acetylornithine biosynthesis in an organism or community that the file does not name
Subsystem of L_lactis_NZ9000 (DriesClose/Validation-PaRMMoSaHN), a genome-scale metabolic model of an organism or community that the file does not name. It holds 5 reactions and 3 genes.

- ATP + L-Glutamate ⇌ ADP + L-Glutamyl 5-phosphate in the cytosol. ATP:L-glutamate 5-phosphotransferase (EC 2.7.2.11), encoded by KDHFCO_04635.
- H+ + NADPH + L-Glutamyl 5-phosphate → Phosphate + NADP + L-Glutamate5-semialdehyde in the cytosol. L-glutamate-5-semialdehyde:NADP+ 5-oxidoreductase (phosphorylating) (EC 1.2.1.41), encoded by KDHFCO_04640.
- L-Glutamate5-semialdehyde → H2O + H+ + 1-Pyrroline-5-carboxylate in the cytosol. L-glutamate 5-semialdehyde dehydratase (spontaneous), no gene assigned.
- NADPH + L-Glutamyl 1-phosphate → Phosphate + NADP + L-Glutamate1-semialdehyde in the cytosol. (S)-4-Amino-5-oxopentanoate:NADP+ 5-oxidoreductase (EC 1.2.1.41), encoded by KDHFCO_04640.
- L-Proline + Ubiquinone-8 → H+ + 1-Pyrroline-5-carboxylate + Ubiquinol-8 in the cytosol. proline oxidase (EC 1.5.1.2), encoded by KDHFCO_10730.

Genes: KDHFCO_04635, KDHFCO_04640, KDHFCO_10730